EMBL GEMs Acidipropionibacterium acidipropionici CGMCC 1 2230: Folate Metabolism
Organism: Acidipropionibacterium acidipropionici CGMCC 1 2230
17 reactions and 13 genes.
The model file names no subsystems; reactions are grouped by the subsystem or pathway that their identifiers have in BiGG, VMH, KEGG or MetaCyc, so a group may be only a fragment of its pathway.

1. Glycolaldehyde dehydrogenase (GCALDD), EC 1.2.1.21
   Glycolaldehyde + H2O + NAD+ -> Glycolate + 2 H+ + NADH  (cytosol)
   Genes: ASQ49_RS00940 [WP_015069525_1] or aldA [WP_028700337_1]

2. 2-amino-4-hydroxy-6-hydroxymethyldihydropteridine diphosphokinase (HPPK)
   ATP + 2 Amino 4 hydroxy 6 hydroxymethyl 7 8 dihydropteridine -> AMP + H+ + 2 Amino 4 hydroxy 6 hydroxymethyl 7 8 dihydropteridine diphosphate  (cytosol)
   Genes: folK [WP_015071509_1]

3. Dihydropteroate synthase (FOLD3), EC 2.5.1.15
   4-Aminobenzoate + 2 Amino 4 hydroxy 6 hydroxymethyl 7 8 dihydropteridine diphosphate -> Dihydropteroate + Diphosphate  (cytosol)
   Genes: folP [WP_015069622_1] or folK [WP_015071509_1] or folP [WP_028700927_1]

4. Dihydrofolate reductase (DHFOR2)
   7,8-Dihydrofolate + NADP+ <-> NADPH + Folate  (cytosol)

5. Folate reductase (FOLR2), EC 1.5.1.3
   NADPH + Folate -> 7,8-Dihydrofolate + NADP+  (cytosol)
   Genes: ASQ49_RS10095 [WP_028701830_1]

6. Aminomethyltransferase (FOMETRi), EC 2.1.2.10
   5-Formyltetrahydrofolate + H+ -> H2O + 5,10-Methenyltetrahydrofolate  (cytosol)
   Genes: gcvT [WP_028701705_1]

7. Methenyltetrahydrofolate cyclohydrolase (MTHFC), EC 3.5.4.9
   H2O + 5,10-Methenyltetrahydrofolate <-> 10-Formyltetrahydrofolate + H+  (cytosol)
   Genes: ASQ49_RS09720 [WP_028701034_1] or ASQ49_RS04385 [WP_028701321_1]

8. Formyltetrahydrofolate deformylase (FTHFD), EC 3.5.1.10
   10-Formyltetrahydrofolate + H2O -> Formate + H+ + 5,6,7,8-Tetrahydrofolate  (cytosol)
   Genes: WP_028701036.1

9. Formate-tetrahydrofolate ligase (FTHFLi), EC 6.3.4.3
   ATP + Formate + 5,6,7,8-Tetrahydrofolate -> 10-Formyltetrahydrofolate + ADP + Phosphate  (cytosol)
   Genes: ASQ49_RS04385 [WP_028701321_1]

10. Glycine Cleavage System (GLYCL), EC 2.1.2.10
   Glycine + NAD+ + 5,6,7,8-Tetrahydrofolate -> CO2 + 5,10-Methylenetetrahydrofolate + NADH + Ammonium  (cytosol)
   Genes: gcvH [WP_015069999_1]

11. Methylenetetrahydrofolate dehydrogenase (NADP) (MTHFD), EC 1.5.1.5
   5,10-Methylenetetrahydrofolate + NADP+ <-> 5,10-Methenyltetrahydrofolate + NADPH  (cytosol)
   Genes: ASQ49_RS09720 [WP_028701034_1]

12. Tetrahydrofolate aminomethyltransferase (THFAT), EC 2.1.2.10
   H2O + 5,10-Methenyltetrahydrofolate -> 5-Formyltetrahydrofolate + H+  (cytosol)
   Genes: ASQ49_RS00700 [WP_051281530_1]

13. 5 formethyltetrahydrofolate cyclo ligase (FTHFCL), EC 6.3.3.2
   5-Formyltetrahydrofolate + ATP -> ADP + 5,10-Methenyltetrahydrofolate + Phosphate  (cytosol)
   Genes: ASQ49_RS00170 [WP_027588378_1]

14. Methylenetetrahydrofolate dehydrogenase  NAD (MTHFD2i), EC 1.5.1.15
   5,10-Methylenetetrahydrofolate + NAD+ -> 5,10-Methenyltetrahydrofolate + NADH  (cytosol)
   Genes: ASQ49_RS09720 [WP_028701034_1]

15. 5,10-methylenetetrahydrofolate reductase (NADH) (MTHFR2), EC 1.5.1.20
   2 H+ + 5,10-Methylenetetrahydrofolate + NADH -> 5-Methyltetrahydrofolate + NAD+  (cytosol)
   Genes: ASQ49_RS14930 [WP_015069982_1]

16. 5,10-methylenetetrahydrofolate reductase (NADH) (MTHFR2_1), EC 1.5.1.20
   H+ + 5,10-Methylenetetrahydrofolate + NADH -> 5-Methyltetrahydrofolate + NAD+  (cytosol)
   Genes: ASQ49_RS14930 [WP_015069982_1]

17. 5 10 methylenetetrahydrofolatereductase  NADPH (MTHFR3), EC 1.5.1.20
   2 H+ + 5,10-Methylenetetrahydrofolate + NADPH -> 5-Methyltetrahydrofolate + NADP+  (cytosol)
   Genes: ASQ49_RS14930 [WP_015069982_1]

Genes: folP, folK, ASQ49_RS10095, gcvT, ASQ49_RS00170, WP_028701036.1, ASQ49_RS04385, ASQ49_RS00940, aldA, gcvH, ASQ49_RS09720, ASQ49_RS14930, ASQ49_RS00700